Organism: Homo sapiens
Category: Metabolite Pathway / Metabolic

## Description
A triglyceride (TG, triacylglycerol, TAG, or triacylglyceride) is an ester derived from glycerol and three fatty acids. Triglycerides are the main constituents of body fat in humans and other animals, as well as vegetable fat. They are also present in the blood to enable the bidirectional transference of adipose fat and blood glucose from the liver, and are a major component of human skin oils. (Wikipedia) De novo biosynthesis of triglycerides is also known as the phosphatidic acid pathway, and it is mainly associated with the liver and adipose tissue. All membrane-localized enzymes are coloured dark green in the image. First, dihydroxyacetone phosphate (or glycerone phosphate) from glycolysis is used by the cytosolic enzyme glycerol-3-phosphate dehydrogenase [NAD(+)] to synthesize sn-glycerol 3-phosphate. Second, the mitochondrial outer membrane enzyme glycerol-3-phosphate acyltransferase esterifies an acyl-group to the sn-1 position of sn-glycerol 3-phosphate to form 1-acyl-sn-glycerol 3-phosphate (lysophosphatidic acid or LPA). The next three steps are localized to the endoplasmic reticulum membrane. The enzyme 1-acyl-sn-glycerol-3-phosphate acyltransferase converts LPA into phosphatidic acid (1,2-diacyl-sn-glycerol 3-phosphate) by esterifying an acyl-group to the sn-2 position of the glycerol backbone. Next, magnesium-dependent phosphatidate phosphatase catalyzes the conversion of phosphatidic acid into diacylglycerol. Last, the enzyme diacylglycerol O-acyltransferase synthesizes triacylglycerol from diacylglycerol and a fatty acyl-CoA.

## Reactions
1. NADH + Dihydroxyacetone phosphate + Hydrogen Ion => NAD + Glycerol 3-phosphate; catalysed by Glycerol-3-phosphate dehydrogenase [NAD(+)], cytoplasmic (GPD1)
2. Pentadecanoyl-CoA + Glycerol 3-phosphate => Coenzyme A + LPA(15:0/0:0); catalysed by Glycerol-3-phosphate acyltransferase 1, mitochondrial (GPAM)
3. Docosahexaenoyl-CoA + LPA(15:0/0:0) => Coenzyme A + PA(15:0/22:6(4Z,7Z,10Z,13Z,16Z,19Z)); catalysed by 1-acyl-sn-glycerol-3-phosphate acyltransferase alpha (AGPAT1)
4. Water + PA(15:0/22:6(4Z,7Z,10Z,13Z,16Z,19Z)) => DG(15:0/22:6(4Z,7Z,10Z,13Z,16Z,19Z)/0:0) + Phosphate; catalysed by Phosphatidate phosphatase LPIN1 (LPIN1)
5. DG(15:0/22:6(4Z,7Z,10Z,13Z,16Z,19Z)/0:0) + Eicosadienoyl-CoA => Coenzyme A + TG(15:0/22:6(4Z,7Z,10Z,13Z,16Z,19Z)/20:2(11Z,14Z)); catalysed by Diacylglycerol O-acyltransferase 1 (DGAT1)

## Linked pathways
Glycolysis via Dihydroxyacetone phosphate

## Proteins
Glycerol-3-phosphate acyltransferase 1, mitochondrial (GPAM, Q9HCL2); Glycerol-3-phosphate dehydrogenase [NAD(+)], cytoplasmic (GPD1, P21695); 1-acyl-sn-glycerol-3-phosphate acyltransferase alpha (AGPAT1, Q99943); Diacylglycerol O-acyltransferase 1 (DGAT1, O75907); Phosphatidate phosphatase LPIN1 (LPIN1, Q14693)

## Metabolites
Coenzyme A; DG(15:0/22:6(4Z,7Z,10Z,13Z,16Z,19Z)/0:0); Dihydroxyacetone phosphate; Docosahexaenoyl-CoA; Eicosadienoyl-CoA; Glycerol 3-phosphate; Hydrogen Ion; LPA(15:0/0:0); NAD; NADH; PA(15:0/22:6(4Z,7Z,10Z,13Z,16Z,19Z)); Pentadecanoyl-CoA; Phosphate; TG(15:0/22:6(4Z,7Z,10Z,13Z,16Z,19Z)/20:2(11Z,14Z)); Water

## References
PMID 18238778, PMID 21873652, PMID 16214399, PMID 8944226, PMID 24549054, PMID 7772607, PMID 14702039, PMID 17974005

Pathway: De Novo Triacylglycerol Biosynthesis TG(15:0/22:6(4Z,7Z,10Z,13Z,16Z,19Z)/20:2(11Z,14Z)) (SMP0032723, PW033623)